One subsystem of curated_model_2017_09_19_11:19:20 (gulermalaria/iPfal17_curation), a genome-scale metabolic model of an organism or community that the file does not name: 10 reactions and 9 genes.
The model file names no subsystems; reactions are grouped by the subsystem or pathway that their identifiers have in BiGG, VMH, KEGG or MetaCyc, so a group may be only a fragment of its pathway.

reaction | equation | compartment | EC | gene rule | PMID
glycerol kinase | ATP + Glycerol → ADP + Glycerol 3 phosphate + H | cytoplasm | 2.7.1.30 | PF13_0269 | -
Phosphoglucomutase | D Glucose 1 phosphate ⇌ D Glucose 6 phosphate | cytoplasm | 5.4.2.2, 5.4.2.5, 5.4.2.8 | PF10_0122 | -
hexokinase | ATP + D_Fructose → ADP + D Fructose 6 phosphate + H | cytoplasm | 2.7.1.1, 2.7.1.4 | PFF1155w | -
Mannose-6-phosphate isomerase | D Mannose 6 phosphate ⇌ D Fructose 6 phosphate | cytoplasm | 5.3.1.8 | MAL8P1_156 | -
Phosphomannomutase | D Mannose 1 phosphate ⇌ D Mannose 6 phosphate | cytoplasm | 5.4.2.8 | PF10_0169 | -
Deoxyribose-phosphate aldolase | 2 Deoxy D ribose 5 phosphate → Acetaldehyde + Glyceraldehyde 3 phosphate | cytoplasm | 4.1.2.4 | PF10_0210 | -
Ribose 1-phosphokinase | ATP + alpha D Ribose 1 phosphate → ADP + H + D Ribose 1 5 bisphosphate | cytoplasm | - | - | -
gluconokinase | ATP + D_Gluconate → 6 Phospho D gluconate + ADP + H | cytoplasm | 2.7.1.12 | PF13_0269 | -
Acetate-CoA ligase (ADP-forming) | Acetate + ATP + Coenzyme_A → Acetyl_CoA + ADP + Phosphate | cytoplasm | 6.2.1.13 | PF14_0357 | -
Phosphofructokinase | ATP + D Tagatose 6 phosphate → ADP + H + D Tagatose 1 6 biphosphate | cytoplasm | 2.7.1.11, 2.7.1.144, 2.7.1.56 | PF11_0294 or PFI0755c | -

Subsystem: Alternate Carbon Metabolism